# Methane metabolism - Chlamydia pecorum E58
KEGG pathway cpm00680
Organism: Chlamydia pecorum E58 (Prokaryotes > Bacteria > Chlamydiota > Chlamydia)
The steps and any description are KEGG's general ones. This genome's genes are matched to them by orthology.
Class: Metabolism > Energy metabolism

Methane is metabolized principally by methanotrophs and methanogens in the global carbon cycle. Methanotrophs consume methane as the only source of carbon, while methanogens produce methane as a metabolic byproduct. Methylotrophs, which are microorganisms that can obtain energy for growth by oxidizing one-carbon compounds, such as methanol and methane, are situated between methanotrophs and methanogens. Methanogens can obtain energy for growth by converting a limited number of substrates to methane under anaerobic conditions. Three types of methanogenic pathways are known: CO2 to methane, methanol to methane, and acetate to methane. Methanogens use 2-mercaptoethanesulfonate (CoM; coenzyme M) as the terminal methyl carrier in methanogenesis and have four enzymes for CoM biosynthesis. Coenzyme B-Coenzyme M heterodisulfide reductase (Hdr), requiring for the final reaction steps of methanogenic pathway, is divided into two types: cytoplasmic HdrABC in most methanogens and membrane-bound HdrED in Methanosarcina species. In methanotrophs and methyltrophs methane is oxidized to form formaldehyde, which is at the diverging point for further oxidation to CO2 for energy source and assimilation for biosynthesis. There are three pathways that convert formaldehyde to C2 or C3 compounds: serine pathway, ribulose monophosphate pathway, and xylulose monophosphate pathway. The first two pathways are found in prokaryotes and the third is found in yeast. As a special case of methylotrophs, various amines can be used as carbon sources in trimethylamine metabolism.

Reactions
Glycine => L-Serine. 5,10-Methylenetetrahydrofolate + Glycine + H2O <=> Tetrahydrofolate + L-Serine (R00945, EC 2.1.2.1). Catalysed by glycine hydroxymethyltransferase: glyA (G5S_0551).
2-Phospho-D-glycerate <=> Phosphoenolpyruvate. 2-Phospho-D-glycerate <=> Phosphoenolpyruvate + H2O (R00658, EC 4.2.1.11). Catalysed by enolase 1/2/3: eno (G5S_0242).
Oxaloacetate => (S)-Malate. (S)-Malate + NAD+ <=> Oxaloacetate + NADH + H+ (R00342, EC 1.1.1.37). Catalysed by malate dehydrogenase: G5S_0001.
(2R)-3-Sulfolactate => 3-Sulfopyruvate. (2R)-3-Sulfolactate + NAD+ <=> 3-Sulfopyruvate + NADH + H+ (R07136, EC 1.1.1.37). Catalysed by malate dehydrogenase: G5S_0001.
Glycerone phosphate <=> D-Fructose 1,6-bisphosphate. D-Fructose 1,6-bisphosphate <=> Glycerone phosphate + D-Glyceraldehyde 3-phosphate (R01068, EC 4.1.2.13). Catalysed by fructose-bisphosphate aldolase, class I: G5S_0856.
D-Fructose 6-phosphate => D-Fructose 1,6-bisphosphate. ATP + D-Fructose 6-phosphate <=> ADP + D-Fructose 1,6-bisphosphate (R00756, EC 2.7.1.11). Catalysed by 6-phosphofructokinase 1: G5S_0983.
L-Serine => 5,10-Methylenetetrahydromethanopterin. L-Serine + 5,6,7,8-Tetrahydromethanopterin <=> 5,10-Methylenetetrahydromethanopterin + Glycine + H2O (R09099, EC 2.1.2.1). Catalysed by glycine hydroxymethyltransferase: glyA.
2-Phospho-D-glycerate <=> 3-Phospho-D-glycerate (R01518, EC 5.4.2.11). Catalysed by 2,3-bisphosphoglycerate-dependent phosphoglycerate mutase: pgm (G5S_0179).
